ML_bin_13_pep (JianfengLiu1/Biohydrogen_GEMs_iMeta): Purine and Pyrimidine Biosynthesis
Organism: an organism or community that the file does not name
25 reactions and 18 genes.
The model file names no subsystems; reactions are grouped by the subsystem or pathway that their identifiers have in BiGG, VMH, KEGG or MetaCyc, so a group may be only a fragment of its pathway.

reaction | equation | compartment | EC | gene rule | PMID
ADSS: Adenylosuccinate synthase | L-Aspartate + GTP + IMP → N6-(1,2-Dicarboxyethyl)-AMP + GDP + 2 H+ + Phosphate | cytosol | 6.3.4.4 | - | -
ADSL1r: Adenylsuccinate lyase | N6-(1,2-Dicarboxyethyl)-AMP ⇌ AMP + Fumarate | cytosol | 4.3.2.2 | ML_bin_13_GM001169 | -
ADSL2r: Adenylosuccinate lyase | (S)-2-[5-Amino-1-(5-phospho-D-ribosyl)imidazole-4-carboxamido]succinate ⇌ 5-Amino-1-(5-Phospho-D-ribosyl)imidazole-4-carboxamide + Fumarate | cytosol | 4.3.2.2 | ML_bin_13_GM001169 | -
AICART: Phosphoribosylaminoimidazolecarboxamide formyltransferase | 10-Formyltetrahydrofolate + 5-Amino-1-(5-Phospho-D-ribosyl)imidazole-4-carboxamide ⇌ 5-Formamido-1-(5-phospho-D-ribosyl)imidazole-4-carboxamide + 5,6,7,8-Tetrahydrofolate | cytosol | 2.1.2.3 | - | -
IMPC: IMP cyclohydrolase | H2O + IMP ⇌ 5-Formamido-1-(5-phospho-D-ribosyl)imidazole-4-carboxamide | cytosol | 2.1.2.3, 3.5.4.10 | - | -
GARFT: Phosphoribosylglycinamide formyltransferase | 10-Formyltetrahydrofolate + N1-(5-Phospho-D-ribosyl)glycinamide ⇌ N2-Formyl-N1-(5-phospho-D-ribosyl)glycinamide + H+ + 5,6,7,8-Tetrahydrofolate | cytosol | 2.1.2.2 | ML_bin_13_GM001171 or ML_bin_13_GM001172 | -
PRFGS: Phosphoribosylformylglycinamidine synthase | ATP + N2-Formyl-N1-(5-phospho-D-ribosyl)glycinamide + L-Glutamine + H2O → ADP + 2-(Formamido)-N1-(5-phospho-D-ribosyl)acetamidine + L-Glutamate + 2 H+ + Phosphate | cytosol | 6.3.5.3 | ML_bin_13_GM001969 or ML_bin_13_GM001970 or (ML_bin_13_GM001969 and ML_bin_13_GM001970) | -
PRAIS: Phosphoribosylaminoimidazole synthase | ATP + 2-(Formamido)-N1-(5-phospho-D-ribosyl)acetamidine → ADP + 5-amino-1-(5-phospho-D-ribosyl)imidazole + H+ + Phosphate | cytosol | 6.3.3.1 | ML_bin_13_GM001170 or ML_bin_13_GM001172 | -
DHORDfum: Fumarate dependent DHORD | (S)-Dihydroorotate + Fumarate → Orotate + Succinate | cytosol | 1.3.98.1 | ML_bin_13_GM001344 | -
ORPT: Orotate phosphoribosyltransferase | Orotidine 5'-phosphate + Diphosphate ⇌ Orotate + 5-Phospho-alpha-D-ribose 1-diphosphate | cytosol | 2.4.2.10 | ML_bin_13_GM001252 | -
GLUPRT: Glutamine phosphoribosyldiphosphate amidotransferase | L-Glutamine + H2O + 5-Phospho-alpha-D-ribose 1-diphosphate → L-Glutamate + Diphosphate + 5-Phospho-beta-D-ribosylamine | cytosol | 2.4.2.14 | ML_bin_13_GM001967 | -
PRAGSr: Phosphoribosylglycinamide synthase | ATP + Glycine + 5-Phospho-beta-D-ribosylamine ⇌ ADP + N1-(5-Phospho-D-ribosyl)glycinamide + H+ + Phosphate | cytosol | 6.3.4.13 | ML_bin_13_GM001172 | -
ASPCT: Aspartate carbamoyltransferase | L-Aspartate + Carbamoyl phosphate → N-Carbamoyl-L-aspartate + H+ + Phosphate | cytosol | 2.1.3.2 | ML_bin_13_GM001247 | -
DHORTS: Dihydroorotase | (S)-Dihydroorotate + H2O ⇌ N-Carbamoyl-L-aspartate + H+ | cytosol | 3.5.2.3 | ML_bin_13_GM001248 | -
BARB: MNXR70450 | H2O + Nicotinamide adenine dinucleotide + Uracil ⇌ Barbiturate + H+ + Nicotinamide adenine dinucleotide - reduced | cytosol | - | - | -
CTPS2: CTP synthase (glutamine) | ATP + L-Glutamine + H2O + UTP → ADP + CTP + L-Glutamate + 2 H+ + Phosphate | cytosol | 6.3.4.2 | ML_bin_13_GM001848 | -
DHORD2: Dihydoorotic acid dehydrogenase (quinone8) | (S)-Dihydroorotate + Ubiquinone-8 → Orotate + Ubiquinol-8 | cytosol | - | ML_bin_13_GM001251 | -
DHORD5: Dihydroorotic acid (menaquinone-8) | (S)-Dihydroorotate + Menaquinone 8 → Menaquinol 8 + Orotate | cytosol | - | ML_bin_13_GM001251 or (ML_bin_13_GM001250 and ML_bin_13_GM001251) | -
DHORDi: Dihydoorotic acid dehydrogenase  irreversible | (S)-Dihydroorotate + O2 → Hydrogen peroxide + Orotate | cytosol | 1.3.99.11 | ML_bin_13_GM001251 | -
IMPD: IMP dehydrogenase | H2O + IMP + Nicotinamide adenine dinucleotide → H+ + Nicotinamide adenine dinucleotide - reduced + Xanthosine 5'-phosphate | cytosol | 1.1.1.205 | ML_bin_13_GM001727 | -
GMPS: GMP synthase | ATP + Ammonium + Xanthosine 5'-phosphate → AMP + GMP + 2 H+ + Diphosphate | cytosol | 6.3.5.2 | ML_bin_13_GM001728 | -
GK2: Guanylate kinase  GMPdATP | DATP + GMP ⇌ DADP + GDP | cytosol | 2.7.4.8 | ML_bin_13_GM001506 | -
GMPS2: GMP synthase | ATP + L-Glutamine + H2O + Xanthosine 5'-phosphate → AMP + L-Glutamate + GMP + 2 H+ + Diphosphate | cytosol | 6.3.5.2 | ML_bin_13_GM001728 | -
OMPDC: Orotidine-5'-phosphate decarboxylase | H+ + Orotidine 5'-phosphate → CO2 + UMP | cytosol | 4.1.1.23 | ML_bin_13_GM001249 | -
PRASCSi: Phosphoribosylaminoimidazolesuccinocarboxamide synthase | 5-amino-1-(5-phospho-D-ribosyl)imidazole-4-carboxylate + L-Aspartate + ATP → (S)-2-[5-Amino-1-(5-phospho-D-ribosyl)imidazole-4-carboxamido]succinate + ADP + H+ + Phosphate | cytosol | 6.3.2.6 | - | -

Genes: ML_bin_13_GM001169, ML_bin_13_GM001247, ML_bin_13_GM001848, ML_bin_13_GM001251, ML_bin_13_GM001250, ML_bin_13_GM001344, ML_bin_13_GM001248, ML_bin_13_GM001171, ML_bin_13_GM001172, ML_bin_13_GM001506, ML_bin_13_GM001967, ML_bin_13_GM001728, ML_bin_13_GM001727, ML_bin_13_GM001249, ML_bin_13_GM001252, ML_bin_13_GM001170, ML_bin_13_GM001969, ML_bin_13_GM001970